Path2Models BMID000000142456: beta-Alanine metabolism
Organism: Pseudomonas stutzeri (strain DSM 4166 / CMT.9.A)
10 reactions and 14 genes.
The model assigns no subsystems; reactions are grouped by the KEGG pathway of their KEGG reaction, so a group may be only a fragment of its pathway. Arrows are two-way because the pipeline did not curate directions.

reaction | equation | compartment | EC | gene rule | PMID
4-aminobutanal:NAD+ 1-oxidoreductase | H2O + 4-ammoniobutanal + NAD(+) <=> 2 H(+) + NADH(2-) + 4-aminobutanoate | intracellular | 1.2.1.-, 1.2.1.19, 1.2.1.3 | PSTAA_0048 or PSTAA_2103 or PSTAA_3772 or PSTAA_3997 | -
3-Oxopropanoate:NAD+ oxidoreductase (decarboxylating, CoA-acetylating) | CoA + 3-oxopropanoate + NAD(+) <=> NADH(2-) + CO(2) + acetyl-CoA(4-) | intracellular | 1.2.1.-, 1.2.1.18, 1.2.1.27 | PSTAA_0548 or PSTAA_1949 | -
3-Oxopropanoate:NADP+ oxidoreductase (decarboxylating, CoA-acetylating) | CO(2) + acetyl-CoA(4-) + NADPH <=> CoA + 3-oxopropanoate + NADP(+) | intracellular | 1.2.1.-, 1.2.1.18 | PSTAA_0548 or PSTAA_1949 | -
L-Alanine:3-oxopropanoate aminotransferase | 3-oxopropanoate + L-alanine zwitterion <=> beta-alanine zwitterion + pyruvate | intracellular | 2.6.1.18 | PSTAA_0047 | -
(R)-Pantoate:beta-alanine ligase (AMP-forming) | H(+) + diphosphate(3-) + AMP + (R)-pantothenate <=> beta-alanine zwitterion + ATP + (R)-pantoate | intracellular | 6.3.2.1 | PSTAA_3460 | -
L-aspartate 1-carboxy-lyase (beta-alanine-forming) | H(+) + L-aspartate(1-) <=> CO(2) + beta-alanine zwitterion | intracellular | 4.1.1.11, 4.1.1.15 | PSTAA_3461 | -
3-aminopropanal:NAD+ oxidoreductase | H2O + 3-ammoniopropanal + NAD(+) <=> 2 H(+) + NADH(2-) + beta-alanine zwitterion | intracellular | 1.2.1.-, 1.2.1.19, 1.2.1.3, 1.2.1.5, 1.2.1.8 | PSTAA_2103 or PSTAA_3772 or PSTAA_3997 | -
beta-alanine:2-oxoglutarate aminotransferase | 3-oxopropanoate + L-glutamate <=> beta-alanine zwitterion + 2-oxoglutarate | intracellular | 2.6.1.19, 2.6.1.55 | PSTAA_0047 | -
S-adenosylmethioninamine:spermidine 3-aminopropyltransferase | H(+) + 5'-S-methyl-5'-thioadenosine + spermine(4+) <=> spermidine(3+) + S-adenosylmethioninaminium | intracellular | 2.5.1.16, 2.5.1.22 | PSTAA_2534 | -
3-Hydroxypropionyl-CoA hydro-lyase | H2O + acryloyl-CoA(4-) <=> 3-hydroxypropanoyl-CoA(4-) | intracellular | 4.2.1.116, 4.2.1.17 | PSTAA_1676 or PSTAA_1740 or PSTAA_1948 or PSTAA_2276 | -